One subsystem of AGORA2 Escherichia coli EC1848, a genome-scale metabolic model of Escherichia coli EC1848, version 2.01: 8 reactions and 13 genes.

1. 2-Dehydro-3-deoxy-L-arabinonate hydro-lyase, EC 4.2.1.43
   2-Dehydro-3-deoxy-L-pentonate -> 2,5-Dioxopentanoate + H2O  (cytosol)
   Genes: WP_000169624.1 or BC05_RS11475 or BC05_RS11570 or WP_000048190.1

2. L-ascorbate 6-phosphate lactonase, EC 3.1.1.-
   L-ascorbate-6-phosphate + H2O -> 3-keto-L-gulonate-6-phosphate + H+  (cytosol)
   Genes: BC05_RS00280

3. galactarate dehydratase, EC 4.2.1.42
   D-Galactarate -> 5-Dehydro-4-deoxy-D-glucarate + H2O  (cytosol)
   Genes: BC05_RS05765 or (WP_001226597.1 or BC05_RS02375)

4. 5-dehydro-4-deoxyglucarate aldolase, EC 4.1.2.20
   5-Dehydro-4-deoxy-D-glucarate -> 2-Hydroxy-3-oxopropanoate + Pyruvate  (cytosol)
   Genes: BC05_RS05775

5. 2-dehydro-3-deoxyglucarate aldolase (EC 4.1.2.20)
   2-Hydroxy-3-oxopropanoate + Pyruvate <-> 2-Dehydro-3-deoxy-D-glucarate  (cytosol)
   Genes: BC05_RS05775

6. glucarate dehydratase, EC 4.2.1.40
   D-glucarate(2-) -> 5-Dehydro-4-deoxy-D-glucarate + H2O  (cytosol)
   Genes: WP_000250627.1 or WP_000098255.1 or BC05_RS07460

7. D-glucarate hydro-lyase, EC 4.2.1.40
   D-glucarate(2-) -> 2-Dehydro-3-deoxy-D-glucarate + H2O  (cytosol)
   Genes: BC05_RS07460 or WP_000098255.1 or WP_000250627.1

8. L-Gulono-1,4-lactone lactonohydrolase
   L-gulono-1,4-lactone + H2O <-> L-gulonate + H+  (cytosol)
   Genes: WP_000635546.1

Subsystem: Ascorbate and aldarate metabolism